P2_G8 (Mvgnu/glyclact): Exchange and demand reactions
Organism: an organism or community that the file does not name
18 reactions.

Boundary reactions, extracellular space, both ways: N-Acetyl-D-glucosamine 1-phosphate; D-Allose; Cellobiose; L-Fucose; D-Galactarate; D-Galacturonate; Myo-Inositol; L-Lyxose; D-Malate; Propanoyl phosphate; L-Rhamnose; Salicylate.

Boundary reactions, cytosol, leaves the system: 5-Methylthio-5-deoxy-D-ribulose 1-phosphate; 2-Octaprenyl-6-hydroxyphenol; 5'-deoxyribose; Lipoate (protein bound); Molybdate; Siroheme.